1395589.3 (emmamglass/PATHGENN): Biotin metabolism
Organism: Leptospira interrogans serovar Linhai str. 56609
6 reactions and 6 genes.
The model file names no subsystems; reactions are grouped by the subsystem or pathway that their identifiers have in BiGG, VMH, KEGG or MetaCyc, so a group may be only a fragment of its pathway.
Identifiers like lis:LIL_11905 are KEGG genes, often of other species, which seem to stand in for this genome's matching genes.

1. 6-Carboxyhexanoyl-Coa:L-Alanine C-Carboxyhexanoyltransferase (Decarboxylating) (rxn02297_c), EC 2.3.1.47
   Pimeloyl-CoA + L-Alanine + H+ <=> 8-Amino-7-oxononanoate + CoA + CO2  (cytosol)
   Genes: lis:LIL_11905

2. 7,8-diaminonanoate transaminase (rxn27779_c), EC 2.6.1.62
   8-Amino-7-oxononanoate + S-Adenosyl-L-methionine <=> 7-8-Diaminononanoate + S-Adenosyl-4-methylthio-2-oxobutanoate  (cytosol)
   Genes: lis:LIL_11903

3. 7,8-Diaminononanoate:carbon-dioxide cyclo-ligase (rxn27785_c), EC 6.3.3.3
   ATP + CO2 + 7-8-Diaminononanoate => Dethiobiotin + ADP + Phosphate + 3 H+  (cytosol)
   Genes: lis:LIL_11904

4. Biotin:CoA ligase (AMP-forming) (rxn00792_c), EC 6.2.1.11, 6.3.4.10, 6.3.4.11
   BIOT + ATP => Biotinyl-5-AMP + PPi  (cytosol)
   Genes: lil:LA_0832

5. Biotinyl-5'-AMP:apo-[carboxylase] ligase (AMP-forming) (rxn06864_c), EC 6.3.4.10, 6.3.4.11, 6.3.4.15
   Apo-[carboxylase] + Biotinyl-5-AMP <=> AMP + 2 H+ + Holo-[carboxylase]  (cytosol)
   Genes: lil:LA_0832

6. Pimelyl-[Acyl-Carrier Protein] Methyl Ester Hydrolase (rxn16573_c), EC 3.1.1.85
   O-[S-(6-methoxycarbonylhexanoyl)pantetheine-4'-phosphoryl]-L-serine(1-) residue + H2O <=> 7-Hydroxy-7-oxoheptanoyl-[acyl-carrier protein] + Methanol  (cytosol)
   Genes: nst:Nstercoris_00483 or baj:BCTU_367